Ubiquinone and other terpenoid-quinone biosynthesis in Helicobacter cinaedi CCUG 18818 = ATCC BAA-847
Subsystem of 1206745.3 (emmamglass/PATHGENN), a genome-scale metabolic model of Helicobacter cinaedi CCUG 18818 = ATCC BAA-847. It holds 17 reactions and 25 genes.
The model file names no subsystems; reactions are grouped by the subsystem or pathway that their identifiers have in BiGG, VMH, KEGG or MetaCyc, so a group may be only a fragment of its pathway.
The model names genes by KEGG entries, such as hcb:HCBAA847_0947. These are probably homologs, not this organism's own genes.

1. 4-hydroxy-3-polyprenylbenzoate carboxy-lyase (rxn33766_c), EC 4.1.1.-
   2-Polyprenylphenol + CO2 ⇌ 4-Hydroxy-3-polyprenylbenzoate + H+  (cytosol)
   Genes: hcb:HCBAA847_0947 or hcb:HCBAA847_1721

2. Polyisopentenylpyrolinate:4-hydroxybenzoate nonaprenyltransferase (rxn11643_c), EC 2.5.1.-, 2.5.1.39
   Polyprenyl diphosphate + 4-Hydroxybenzoate ⇌ PPi + H+ + 4-Hydroxy-3-polyprenylbenzoate  (cytosol)
   Genes: hcb:HCBAA847_1118

3. R05614 (rxn32357_c), EC 2.1.1.64
   2-Octaprenyl-3-methyl-5-hydroxy-6-methoxy-1,4-benzoquinone + S-Adenosyl-L-methionine ⇌ Ubiquinone-8 + S-Adenosyl-homocysteine + 3 H+  (cytosol)
   Genes: hcp:HCN_1199 or rmuc:FOB66_09520 or ttu:TERTU_1380 or ssy:SLG_37390 or fph:Fphi_0504 or agv:OJF2_01970 or hcb:HCBAA847_0638 or syz:MYO_13400

4. S-Adenosyl-L-Methionine:3-(All-Trans-Octaprenyl)Benzene-1,2-Diol 2-O-Methyltransferase (rxn03395_c), EC 2.1.1.222
   2-Octaprenyl-6-hydroxyphenol + S-Adenosyl-L-methionine ⇌ 2-Octaprenyl-6-methoxyphenol + S-Adenosyl-homocysteine + H+  (cytosol)
   Genes: hcp:HCN_1199 or rmuc:FOB66_09520 or ttu:TERTU_1380 or ssy:SLG_37390 or fph:Fphi_0504 or agv:OJF2_01970 or hcb:HCBAA847_0638 or syz:MYO_13400

5. S-Adenosyl-L-Methionine:3-Polyprenylcatechol 1-O-Methyltransferase; (rxn33220_c), EC 2.1.1.-, 2.1.1.222
   3-Polyprenylcatechol + S-Adenosyl-L-methionine ⇌ 2-Polyprenyl-6-methoxyphenol + S-Adenosyl-homocysteine + H+  (cytosol)
   Genes: hcp:HCN_1199 or rmuc:FOB66_09520 or ttu:TERTU_1380 or ssy:SLG_37390 or fph:Fphi_0504 or agv:OJF2_01970 or hcb:HCBAA847_0638 or syz:MYO_13400

6. R08781 (rxn15785_c), EC 2.1.1.114, 2.1.1.64
   2-Polyprenyl-3-methyl-5-hydroxy-6-methoxy-1,4-benzoquinone + S-Adenosyl-L-methionine ⇌ S-Adenosyl-homocysteine + Q  (cytosol)
   Genes: hcp:HCN_1199 or rmuc:FOB66_09520 or ttu:TERTU_1380 or ssy:SLG_37390 or fph:Fphi_0504 or agv:OJF2_01970 or hcb:HCBAA847_0638 or syz:MYO_13400

7. R08774 (rxn15783_c), EC 2.1.1.201
   2-Polyprenyl-6-methoxy-1,4-benzoquinone + S-Adenosyl-L-methionine ⇌ 2-Polyprenyl-3-methyl-6-methoxy-1,4-benzoquinone + S-Adenosyl-homocysteine + H+  (cytosol)
   Genes: hcp:HCN_0877 or crs:FQB35_03005 or mhor:MSHOH_3018 or nsh:GXM_07835 or hcb:HCBAA847_1103 or noh:G5V57_05155 or ipa:Isop_1159

8. S-Adenosyl-L-Methione:Demethylmenaquinone Methyltransferase (rxn06831_c), EC 2.1.1.163
   2dmmq7 + S-Adenosyl-L-methionine ⇌ S-Adenosyl-homocysteine + H+ + mql7  (cytosol)
   Genes: hcp:HCN_0877 or crs:FQB35_03005 or mhor:MSHOH_3018 or nsh:GXM_07835 or hcb:HCBAA847_1103 or noh:G5V57_05155 or ipa:Isop_1159

9. S-adenosyl-L-methione:demethylmenaquinol methyltransferase (rxn16584_c), EC 2.1.1.163
   Demethylmenaquinol + S-Adenosyl-L-methionine ⇌ S-Adenosyl-homocysteine + H+ + Menaquinol  (cytosol)
   Genes: hcp:HCN_0877 or crs:FQB35_03005 or mhor:MSHOH_3018 or nsh:GXM_07835 or hcb:HCBAA847_1103 or noh:G5V57_05155 or ipa:Isop_1159

10. Nadh:Menaquinone Oxidoreductase (rxn11156_c), EC 1.6.5.2
   mql7 + NADH + H+ ⇌ Menaquinol + NAD  (cytosol)
   Genes: acaa:ACAN_2637 or bcz:BCE33L3128

11. rxn03397_c, EC 2.1.1.201
   2-Octaprenyl-6-methoxy-1,4-benzoquinone + S-Adenosyl-L-methionine → 2-Octaprenyl-3-methyl-6-methoxy-1,4-benzoquinone + S-Adenosyl-homocysteine + H+  (cytosol)
   Genes: hcp:HCN_0877 or crs:FQB35_03005 or mhor:MSHOH_3018 or nsh:GXM_07835 or hcb:HCBAA847_1103 or noh:G5V57_05155 or ipa:Isop_1159

12. rxn04674 (rxn04674_c), EC 2.1.1.163
   Demethylphylloquinone + S-Adenosyl-L-methionine → Vitamin K1 + S-Adenosyl-homocysteine + H+  (cytosol)
   Genes: hcp:HCN_0877 or crs:FQB35_03005 or mhor:MSHOH_3018 or nsh:GXM_07835 or hcb:HCBAA847_1103 or noh:G5V57_05155 or ipa:Isop_1159

13. Tyrosine Transaminase (rxn37937_c), EC 2.6.1.1, 2.6.1.5, 2.6.1.57
   L-Tyrosine + 2-Oxoglutarate ⇌ p-hydroxyphenylpyruvate + L-Glutamate  (cytosol)
   Genes: hcb:HCBAA847_1115 or hcb:HCBAA847_0327

14. 4-Hydroxybenzoyl-CoA hydrolase (rxn00965_c), EC 3.1.2.23
   4-Hydroxybenzoyl-CoA + H2O → CoA + H+ + 4-Hydroxybenzoate  (cytosol)
   Genes: osg:BST96_13745

15. All-Trans-Octaprenyl-Diphosphate:4-Hydroxybenzoate 3-Octaprenyltransferase (rxn03893_c), EC 2.5.1.-, 2.5.1.39
   Farnesylfarnesylgeraniol + 4-Hydroxybenzoate → 3-Octaprenyl-4-hydroxybenzoate + PPi + H+  (cytosol)
   Genes: hcb:HCBAA847_1118

16. chorismate pyruvate-lyase (4-hydroxybenzoate-forming) (rxn00966_c), EC 4.1.3.40
   Pyruvate + 4-Hydroxybenzoate → Chorismate  (cytosol)

17. R08588 (rxn15754_c), EC 1.21.-.-
   Dehypoxanthine futalosine → Cyclic de-hypoxanthine futalosine + 2 H+  (cytosol)
   Genes: tjr:TherJR_1770 or hcb:HCBAA847_0124

Genes: hcb:HCBAA847_0947, hcb:HCBAA847_1721, hcp:HCN_1199, rmuc:FOB66_09520, ttu:TERTU_1380, ssy:SLG_37390, fph:Fphi_0504, agv:OJF2_01970, hcb:HCBAA847_0638, syz:MYO_13400, acaa:ACAN_2637, bcz:BCE33L3128, hcp:HCN_0877, crs:FQB35_03005, mhor:MSHOH_3018, nsh:GXM_07835, hcb:HCBAA847_1103, noh:G5V57_05155, ipa:Isop_1159, hcb:HCBAA847_1115, hcb:HCBAA847_0327, osg:BST96_13745, hcb:HCBAA847_1118, tjr:TherJR_1770, hcb:HCBAA847_0124